One subsystem of AGORA2 Helicobacter pylori HP260Bi, a genome-scale metabolic model of Helicobacter pylori HP260Bi, version 2.01: 6 reactions and 6 genes.
Reactions are grouped by the subsystem they have in other AGORA2 strains.

1. ATP synthase (four protons for one ATP), periplasmatic
   ADP [cytoplasm] + 4 H+ [periplasm] + phosphate [cytoplasm] -> ATP [cytoplasm] + H2O [cytoplasm] + 3 H+ [cytoplasm]

2. cytochrome-c oxidase (2 protons), EC 1.9.3.1
   2 Ferrocytochrome C + 2 H+ + 0.5 O2 -> 2 Ferricytochrome c + H2O  (cytoplasm)
   Genes: HMPREF1452_RS03890 or HMPREF1452_RS03885 or HMPREF1452_RS03880 or HMPREF1452_RS03875

3. Cytochrome oxidase, proton pump (Menaquinol), periplasmatic
   4 H+ [cytoplasm] + Menaquinol 8 [cytoplasm] + 0.5 O2 [cytoplasm] -> H2O [cytoplasm] + 4 H+ [periplasm] + Menaquinone 8 [cytoplasm]

4. Fe2 NAD oxidoreductase
   2 Fe2+ + H+ + NAD+ <-> 2 Fe3+ + NADH  (cytoplasm)
   Genes: HMPREF1452_RS07685

5. flavin reductase (NAD), EC 1.5.1.36, 1.5.1.41
   H+ + NADH + Riboflavin -> NAD+ + Reduced riboflavin  (cytoplasm)
   Genes: HMPREF1452_RS05240

6. NADH dehydrogenase (ubiquinone-8 & 3.5 protons), periplasmatic
   4.5 H+ [cytoplasm] + NADH [cytoplasm] + Ubiquinone-8 [cytoplasm] -> 3.5 H+ [periplasm] + NAD+ [cytoplasm] + Ubiquinol-8 [cytoplasm]

Subsystem: Respiration